One subsystem of AGORA2 Acinetobacter baumannii Naval 82, a genome-scale metabolic model of Acinetobacter baumannii Naval 82, version 2.01: 21 reactions and 25 genes.

- L-aspartate + ATP => 4-Phospho-L-aspartate + ADP in the cytosol. aspartate kinase, irreversible, encoded by 903921.3.3656.peg.
- L-Aspartate 4-semialdehyde + NADP+ + phosphate <=> 4-Phospho-L-aspartate + H+ + NADPH in the cytosol. aspartate-semialdehyde dehydrogenase (EC 1.2.1.11), encoded by 903921.3.2768_2.peg.
- Choline + NAD+ => betaine aldehyde + H+ + NADH in the cytosol. choline dehydrogenase (EC 1.1.1.-, 1.1.1.1), encoded by ACINNAV82_RS09365.
- betaine aldehyde + H2O + NAD+ => glycine betaine + 2 H+ + NADH in the cytosol. betaine-aldehyde dehydrogenase (EC 1.2.1.8), encoded by ACINNAV82_RS09360.
- betaine aldehyde + H2O + NADP+ => glycine betaine + 2 H+ + NADPH in the cytosol. betaine-aldehyde dehydrogenase (EC 1.2.1.8), encoded by ACINNAV82_RS09360.
- O2 + D-proline => 1-pyrroline-2-carboxylate + Hydrogen peroxide + H+ in the cytosol. pro-D[c]:oxygen oxidoreductase (deaminating) (EC 1.4.3.3), encoded by ACINNAV82_RS09470.
- H+ + 3-hydroxypyruvate + NADH <=> D-glycerate + NAD+ in the cytosol. glycerate dehydrogenase (EC 1.1.1.29), encoded by ACINNAV82_RS07555.
- H+ + 3-hydroxypyruvate + NADPH <=> D-glycerate + NADP+ in the cytosol. Glycerate dehydrogenase (NADP) (EC 1.1.1.79, 1.1.1.81), encoded by ACINNAV82_RS07555.
- L-homoserine + NAD+ <=> L-Aspartate 4-semialdehyde + H+ + NADH in the cytosol. homoserine dehydrogenase (NADH) (EC 1.1.1.3), encoded by 903921.3.1044.peg or 903921.3.353.peg.
- L-homoserine + NADP+ <=> L-Aspartate 4-semialdehyde + H+ + NADPH in the cytosol. homoserine dehydrogenase (NADPH) (EC 1.1.1.3), encoded by 903921.3.1044.peg or 903921.3.353.peg.
- ATP + L-homoserine => ADP + H+ + O-phosphonato-L-homoserine(2-) in the cytosol. homoserine kinase (EC 2.7.1.39), encoded by 903921.3.1484_6.peg or 903921.3.1591_6.peg.
- H2O + O-phosphonato-L-homoserine(2-) => phosphate + L-threonine in the cytosol. Threonine Synthase (EC 4.2.3.1), encoded by 903921.3.1045.peg.
- L-threonine => 2-Oxobutanoate + Ammonium in the cytosol. L-Threonine Deaminase (EC 4.3.1.19), encoded by 903921.3.1467_1.peg or 903921.3.2853_3.peg.
- 3-Phospho-D-glycerate + NAD+ <=> 3-phosphonatooxypyruvate(3-) + H+ + NADH in the cytosol. 3-Phospho-D-glycerateNAD+ 2-oxidoreductase (EC 1.1.1.95), encoded by ACINNAV82_RS17175.
- 3-phosphonatooxypyruvate(3-) + L-glutamate => 2-Oxoglutarate + O-Phospho-L-serine in the cytosol. Phosphoserine Transaminase (EC 2.6.1.52), encoded by 903921.3.214_2.peg.
- H2O + O-Phospho-L-serine => phosphate + L-serine in the cytosol. Phosphoserine Phosphatase (L-Serine) (EC 3.1.3.3), encoded by 903921.3.2288_4.peg or 903921.3.2574_4.peg or 903921.3.2611_4.peg or 903921.3.2783_4.peg or 903921.3.3599_4.peg.
- L-serine + 5,6,7,8-Tetrahydrofolate <=> Glycine + H2O + 5,10-Methylenetetrahydrofolate in the cytosol. Glycine Hydroxymethyltransferase, Reversible (EC 2.1.2.1), encoded by 903921.3.562.peg.
- Glycine + H+ + Lipoylprotein => S-Aminomethyldihydrolipoylprotein + CO2 in the cytosol. glycine-cleavage complex (EC 1.4.4.2), encoded by ACINNAV82_RS20565.
- S-Aminomethyldihydrolipoylprotein + 5,6,7,8-Tetrahydrofolate => Dihydrolipolprotein + 5,10-Methylenetetrahydrofolate + Ammonium in the cytosol. glycine cleavage complex (EC 2.1.2.10), encoded by ACINNAV82_RS12615 and unknown gene.
- Dihydrolipolprotein + NAD+ => H+ + Lipoylprotein + NADH in the cytosol. glycine-cleavage complex (EC 1.8.1.4), encoded by ACINNAV82_RS06510 or (ACINNAV82_RS20565 and ACINNAV82_RS12615) or (ACINNAV82_RS12615 and unknown genes.
- D-serine => Ammonium + Pyruvate in the cytosol. d_Serine deaminase (EC 4.3.1.18), encoded by ACINNAV82_RS05500.

Genes: 903921.3.2768_2.peg, 903921.3.3656.peg, ACINNAV82_RS09360, ACINNAV82_RS09365, ACINNAV82_RS09470, ACINNAV82_RS20565, ACINNAV82_RS12615, ACINNAV82_RS06510, 903921.3.562.peg, ACINNAV82_RS07555, 903921.3.1044.peg, 903921.3.353.peg, 903921.3.1484_6.peg, 903921.3.1591_6.peg, ACINNAV82_RS17175, 903921.3.214_2.peg, 903921.3.2288_4.peg, 903921.3.2574_4.peg, 903921.3.2611_4.peg, 903921.3.2783_4.peg, 903921.3.3599_4.peg, ACINNAV82_RS05500, 903921.3.1467_1.peg, 903921.3.2853_3.peg, 903921.3.1045.peg

Subsystem: Glycine, serine, alanine, and threonine metabolism